1310.5 (emmamglass/ProbioticsAndWomensHealth): Lysine biosynthesis
Organism: Streptococcus sobrinus
11 reactions and 17 genes.
The model file names no subsystems; reactions are grouped by the subsystem or pathway that their identifiers have in BiGG, VMH, KEGG or MetaCyc, so a group may be only a fragment of its pathway.
Gene identifiers with a prefix, such as eac:EAL2_c09840, appear to be sequence matches in KEGG and can belong to other species.

1. 2-Aminoadipic Aminotransferase (rxn17384_c), EC 2.6.1.39
   2-Oxoglutarate + L-2-Aminoadipate <-> 2-Oxoadipate + L-Glutamate  (cytosol)
   Genes: eac:EAL2_c09840 or salv:SALWKB2_0257 or psor:RSJ16_02955

2. Acetyl-L,L-diaminopimelate aminotransferase (rxn03086_c), EC 2.6.1.-
   2-Oxoglutarate + N-acetyl-LL-2,6-diaminopimelate <-> L-2-Acetamido-6-oxopimelate + L-Glutamate  (cytosol)
   Genes: ssob:DK181_00215

3. N-Succinyl-L-2,6-Diaminoheptanedioate:2-Oxoglutarate Amino-Transferase (rxn03087_c), EC 2.6.1.17
   2-Oxoglutarate + N-Succinyl-L-2,6-diaminopimelate <-> L-Glutamate + N-Succinyl-L-2-amino-6-oxopimelate  (cytosol)
   Genes: ssob:DK181_03350

4. Succinyl-Coa:2,3,4,5-Tetrahydropyridine-2,6-Dicarboxylate N-Succinyltransferase (rxn03031_c), EC 2.3.1.117
   tetrahydrodipicolinate + H2O + Succinyl-CoA <-> N-Succinyl-L-2-amino-6-oxopimelate + CoA  (cytosol)
   Genes: ssob:DK181_10060

5. N6-Acetyl-LL-2,6-diaminoheptanedioate amidohydrolase (rxn01972_c), EC 3.5.1.47
   N-acetyl-LL-2,6-diaminopimelate + H2O <-> LL-2,6-Diaminopimelate + Acetate  (cytosol)
   Genes: lfb:C1X05_02560 or ssob:DK181_10065

6. N-Succinyl-LL-2,6-diaminoheptanedioate amidohydrolase (rxn01973_c), EC 3.5.1.18
   N-Succinyl-L-2,6-diaminopimelate + H2O <-> Succinate + LL-2,6-Diaminopimelate  (cytosol)
   Genes: stc:str1127 or ssob:DK181_05565 or ssob:DK181_02715

7. LL-2,6-Diaminoheptanedioate 2-epimerase (rxn01974_c), EC 5.1.1.7
   LL-2,6-Diaminopimelate <-> meso-2,6-Diaminopimelate  (cytosol)

8. DAP-decarboxylase (rxn27788_c), EC 4.1.1.20
   meso-2,6-Diaminopimelate + H+ -> CO2 + L-Lysine  (cytosol)
   Genes: caer:CSV91_01285 or ssob:DK181_02930 or odi:ODI_R2449

9. UDP-N-acetylmuramoyl-L-alanyl-D-glutamyl-meso-2,6-diaminopimeloyl-D-alanyl-D-alanine synthetase (rxn13914_c), EC 6.3.2.10, 6.3.2.15
   Ala-Ala + UDP-N-acetylmuramoyl-L-alanyl-D-gamma-glutamyl-meso-2-6-diaminopimelate + ATP <-> ADP + Phosphate + H+ + UDP-N-acetylmuramoyl-L-alanyl-D-glutamyl-6-carboxy-L-lysyl-D-alanyl- D-alanine  (cytosol)
   Genes: ssob:DK181_07215 or slac:SKTS_14590

10. (S)-2,3,4,5-tetrahydropyridine-2,6-dicarboxylate:NAD(P)+ oxidoreductase (rxn27816_c), EC 1.3.1.26
   NAD + tetrahydrodipicolinate <-> Dihydrodipicolinate + NADH + H+  (cytosol)
   Genes: ssob:DK181_05010

11. (S)-2,3,4,5-tetrahydropyridine-2,6-dicarboxylate:NAD(P)+ oxidoreductase (rxn27815_c), EC 1.3.1.26
   NADP + tetrahydrodipicolinate <-> NADPH + H+ + Dihydrodipicolinate  (cytosol)
   Genes: ssob:DK181_05010

Genes: eac:EAL2_c09840, salv:SALWKB2_0257, psor:RSJ16_02955, lfb:C1X05_02560, ssob:DK181_10065, ssob:DK181_00215, stc:str1127, ssob:DK181_05565, ssob:DK181_02715, ssob:DK181_10060, ssob:DK181_07215, slac:SKTS_14590, ssob:DK181_03350, caer:CSV91_01285, ssob:DK181_02930, odi:ODI_R2449, ssob:DK181_05010